KBase model GCF_000021925.1: Valine, leucine and isoleucine degradation
Organism: Desulfitobacterium hafniense DCB-2
8 reactions and 14 genes.
The model file names no subsystems; reactions are grouped by the subsystem or pathway that their identifiers have in BiGG, VMH, KEGG or MetaCyc, so a group may be only a fragment of its pathway.

- NAD + 2-methyl-3-hydroxy-butyryl-CoA <=> NADH + H+ + 2-Methylacetoacetyl-CoA in the cytosol. (2S,3S)-3-hydroxy-2-methylbutanoyl-CoA:NAD+ oxidoreductase (EC 1.1.1.178, 1.1.1.35), encoded by DHAF_RS22630 and DHAF_RS19965 and DHAF_RS18220 and DHAF_RS04625. KEGG R04203.
- Acetyl-CoA + Propionyl-CoA <=> CoA + 2-Methylacetoacetyl-CoA in the cytosol. acetyl-CoA:propanoyl-CoA 2-C-acetyltransferase (EC 2.3.1.16, 2.3.1.9), encoded by DHAF_RS13515 or (DHAF_RS17685 and DHAF_RS03060 and DHAF_RS22625 and DHAF_RS18190). KEGG R00927.
- 2-Oxoglutarate + L-Isoleucine <=> L-Glutamate + 3MOP in the cytosol. L-Isoleucine:2-oxoglutarate aminotransferase (EC 2.6.1.42), encoded by DHAF_RS12300. KEGG R02199.
- 2-Oxoglutarate + L-Valine <=> L-Glutamate + 3-Methyl-2-oxobutanoate in the cytosol. L-Valine:2-oxoglutarate aminotransferase (EC 2.6.1.42, 2.6.1.6), encoded by DHAF_RS12300. KEGG R01214.
- 2-Oxoglutarate + L-Leucine <=> L-Glutamate + 4MOP in the cytosol. L-Leucine:2-oxoglutarate aminotransferase (EC 2.6.1.42, 2.6.1.6, 2.6.1.67), encoded by DHAF_RS12300. KEGG R01090.
- H2O + Methacrylyl-CoA <=> (S)-3-Hydroxyisobutyryl-CoA in the cytosol. (S)-3-Hydroxyisobutyryl-CoA hydro-lyase (EC 4.2.1.17), encoded by DHAF_RS05090 and DHAF_RS22970 and DHAF_RS18210. KEGG R04224.
- 2-methyl-3-hydroxy-butyryl-CoA <=> H2O + Tiglyl-CoA in the cytosol. (2S,3S)-3-Hydroxy-2-methylbutanoyl-CoA hydro-liase (EC 4.2.1.17), encoded by (DHAF_RS05090 and DHAF_RS22970 and DHAF_RS18210) or DHAF_RS22630. KEGG R04204.
- L-methylmalonyl-CoA <=> Succinyl-CoA in the cytosol. (R)-Methylmalonyl-CoA CoA-carbonylmutase (EC 5.4.99.2), encoded by DHAF_RS13500. KEGG R00833.